Gut microbiome atlas model msp_0108: Citrate cycle (TCA cycle)
Organism: Enterobacter hormaechei (metagenomic species pangenome msp_0108)
9 reactions.
The model file names no subsystems; reactions are grouped by the subsystem or pathway that their identifiers have in BiGG, VMH, KEGG or MetaCyc, so a group may be only a fragment of its pathway.

- H+ + Oxalosuccinate → CO2 + 2-Oxoglutarate in the cytosol. Oxalosuccinate:NADP+ oxidoreductase (decarboxylating) (EC 1.1.1.42), no gene assigned.
- CoA + 2-Oxoglutarate + 2 Oxidizedferredoxin → CO2 + 2 H+ + Succinyl-CoA + 2 Reducedferredoxin in the cytosol. 2-oxoglutarate:ferredoxin oxidoreductase (decarboxylating) (EC 1.2.7.3), no gene assigned.
- ATP + Pyruvate + H2CO3 ⇌ ADP + Phosphate + Oxaloacetate + H+ in the cytosol. Pyruvate:carbon-dioxide ligase (ADP-forming) (EC 6.4.1.1), no gene assigned.
- H2O + Acetyl-CoA + Oxaloacetate → CoA + H+ + Citrate in the cytosol. Citrate oxaloacetate-lyase ((pro-3S)-CH2COO- -> acetyl-CoA) (EC 2.3.3.1, 2.3.3.3, 4.1.3.7), no gene assigned.
- Citrate ⇌ H2O + cis-Aconitate in the cytosol. citrate hydro-lyase (EC 4.2.1.3, 4.2.1.4), no gene assigned.
- Isocitrate ⇌ H2O + cis-Aconitate in the cytosol. isocitrate hydro-lyase (EC 4.2.1.3), no gene assigned.
- L-Malate ⇌ H2O + Fumarate in the cytosol. (S)-Malate hydro-lyase (EC 4.2.1.2), no gene assigned.
- Succinate + Q ⇌ Fumarate + QH2 in the cytosol. Succinate:ubiquinone oxidoreductase (EC 1.3.5.1), no gene assigned.
- NADPH + H+ + Oxalosuccinate → NADP + Isocitrate in the cytosol. Isocitrate:NADP+ oxidoreductase (decarboxylating) (EC 1.1.1.42), no gene assigned.